Folate Metabolism in an organism or community that the file does not name
Subsystem of SRR9274663.asm1 (Gibbons-Lab/2021_microbiome_course_data), a genome-scale metabolic model of an organism or community that the file does not name. It holds 18 reactions and 21 genes.
The model file names no subsystems; reactions are grouped by the subsystem or pathway that their identifiers have in BiGG, VMH, KEGG or MetaCyc, so a group may be only a fragment of its pathway.

- 2-Amino-4-hydroxy-6-(erythro-1,2,3-trihydroxypropyl)dihydropteridine triphosphate + 3 H2O -> Dihydroneopterin + 2 H+ + 3 Phosphate in the cytosol. Alkaline phosphatase  Dihydroneopterin (EC 3.1.3.1), encoded by k141_111_44 or k141_42_84 or k141_5_45.
- Folate + NADPH + H+ -> 7,8-Dihydrofolate + NADP+ in the cytosol. Folate reductase (EC 1.5.1.3), encoded by k141_33_243.
- 5-Formiminotetrahydrofolate + 2 H+ -> 5,10-Methenyltetrahydrofolate + Ammonium in the cytosol. Formimidoyltransferase cyclodeaminase reversible (EC 4.3.1.4), encoded by k141_1_64 or k141_1_66.
- H2O + 5,10-Methenyltetrahydrofolate <-> 10-Formyltetrahydrofolate + H+ in the cytosol. Methenyltetrahydrofolate cyclohydrolase (EC 1.5.1.15, 3.5.4.9), encoded by k141_106_123 or k141_1_66 or k141_63_17.
- 10-Formyltetrahydrofolate + H2O -> Formate + H+ + 5,6,7,8-Tetrahydrofolate in the cytosol. Formyltetrahydrofolate deformylase (EC 3.5.1.10), encoded by k141_88_41.
- ATP + Formate + 5,6,7,8-Tetrahydrofolate -> 10-Formyltetrahydrofolate + ADP + Phosphate in the cytosol. Formate-tetrahydrofolate ligase (EC 6.3.4.3), encoded by k141_106_123 or k141_63_17.
- Glycine + NAD+ + 5,6,7,8-Tetrahydrofolate -> CO2 + 5,10-Methylenetetrahydrofolate + NADH + Ammonium in the cytosol. Glycine Cleavage System (EC 1.4.4.2, 1.8.1.4, 2.1.2.10), encoded by k141_61_127 or (k141_15_28 and k141_38_33 and k141_41_116 and k141_61_127).
- 5,10-Methylenetetrahydrofolate + NADP+ <-> 5,10-Methenyltetrahydrofolate + NADPH in the cytosol. Methylenetetrahydrofolate dehydrogenase (NADP) (EC 1.5.1.5), encoded by k141_106_123 or k141_63_17.
- H2O + 5,10-Methenyltetrahydrofolate -> 10-Formyltetrahydrofolate + H+ in the cytosol. Methenyltetrahydrofolate cyclohydrolase (EC 1.5.1.15, 3.5.4.9), encoded by k141_106_123.
- H2O + 5,10-Methenyltetrahydrofolate -> 5-Formyltetrahydrofolate + H+ in the cytosol. Tetrahydrofolate aminomethyltransferase (EC 2.1.2.10), encoded by k141_63_18.
- 5-Formyltetrahydrofolate + H+ -> H2O + 5,10-Methenyltetrahydrofolate in the cytosol. Aminomethyltransferase (EC 2.1.2.10), encoded by k141_15_28.
- 5-Formyltetrahydrofolate + ATP -> ADP + 5,10-Methenyltetrahydrofolate + Phosphate in the cytosol. 5 formethyltetrahydrofolate cyclo ligase (EC 6.3.3.2), encoded by k141_49_177.
- 5-Formyltetrahydrofolate + L-Glutamate -> N-Formyl-L-glutamate + 5,6,7,8-Tetrahydrofolate in the cytosol. 5-Formyltetrahydrofolate (EC 2.1.2.5), encoded by k141_1_64.
- 5,10-Methylenetetrahydrofolate + NAD+ -> 5,10-Methenyltetrahydrofolate + NADH in the cytosol. Methylenetetrahydrofolate dehydrogenase  NAD (EC 1.5.1.15), encoded by k141_0_41 or k141_106_123.
- 2 H+ + 5,10-Methylenetetrahydrofolate + NADH -> 5-Methyltetrahydrofolate + NAD+ in the cytosol. 5,10-methylenetetrahydrofolate reductase (NADH) (EC 1.5.1.20), encoded by k141_138_8.
- 2 H+ + 5,10-Methylenetetrahydrofolate + NADPH -> 5-Methyltetrahydrofolate + NADP+ in the cytosol. 5 10 methylenetetrahydrofolatereductase  NADPH (EC 1.5.1.20), encoded by k141_138_8 or k141_34_46.
- 2 Amino 4 hydroxy 6 hydroxymethyl 7 8 dihydropteridine + ATP -> 2 Amino 4 hydroxy 6 hydroxymethyl 7 8 dihydropteridine diphosphate + AMP + H+ in the cytosol. 2-amino-4-hydroxy-6-hydroxymethyldihydropteridine diphosphokinase, encoded by k141_38_51 or k141_5_76.
- 2 Amino 4 hydroxy 6 hydroxymethyl 7 8 dihydropteridine diphosphate + 4-Aminobenzoate -> Dihydropteroate + Diphosphate in the cytosol. Dihydropteroate synthase (EC 2.5.1.15), encoded by k141_42_95.

Genes: k141_111_44, k141_42_84, k141_5_45, k141_42_95, k141_33_243, k141_15_28, k141_1_64, k141_1_66, k141_49_177, k141_88_41, k141_106_123, k141_63_17, k141_61_127, k141_38_33, k141_41_116, k141_38_51, k141_5_76, k141_0_41, k141_138_8, k141_34_46, k141_63_18